AGORA2 Moraxella catarrhalis 25240: Histidine metabolism
Organism: Moraxella catarrhalis 25240
14 reactions and 15 genes.
Reactions are grouped by the subsystem they have in other AGORA2 strains.

1. ATP phosphoribosyltransferase, EC 2.4.2.17
   ATP + 5-Phospho-alpha-D-ribose 1-diphosphate -> Diphosphate + 1-(5-Phosphoribosyl)-ATP  (cytoplasm)
   Genes: Moraxella_catarrhalis_25240__.RAST.CDS.240 or (Moraxella_catarrhalis_25240__.RAST.CDS.1183 and unknown gene)

2. phosphoribosyl-ATP pyrophosphatase, EC 3.6.1.31
   H2O + 1-(5-Phosphoribosyl)-ATP -> H+ + Diphosphate + 1-(5-Phosphoribosyl)-AMP  (cytoplasm)
   Genes: Moraxella_catarrhalis_25240__.RAST.CDS.1950 and Moraxella_catarrhalis_25240__.RAST.CDS.1950

3. phosphoribosyl-AMP cyclohydrolase, EC 3.5.4.19
   H2O + 1-(5-Phosphoribosyl)-AMP -> 1-(5-Phosphoribosyl)-5-[(5-phosphoribosylamino)methylideneamino]imidazole-4-carboxamide  (cytoplasm)
   Genes: Moraxella_catarrhalis_25240__.RAST.CDS.1950 and Moraxella_catarrhalis_25240__.RAST.CDS.1950

4. 1-(5-phosphoribosyl)-5-[(5-phosphoribosylamino)methylideneamino)imidazole-4-carboxamide isomerase, EC 5.3.1.16
   1-(5-Phosphoribosyl)-5-[(5-phosphoribosylamino)methylideneamino]imidazole-4-carboxamide <-> 5-[(5-phospho-1-deoxyribulos-1-ylamino)methylideneamino]-1-(5-phosphoribosyl)imidazole-4-carboxamide  (cytoplasm)
   Genes: Moraxella_catarrhalis_25240__.RAST.CDS.530

5. Imidazole-glycerol-3-phosphate synthase, EC 2.4.2.-
   L-glutamine + 5-[(5-phospho-1-deoxyribulos-1-ylamino)methylideneamino]-1-(5-phosphoribosyl)imidazole-4-carboxamide -> 5-Amino-1-(5-Phospho-D-ribosyl)imidazole-4-carboxamide + D-erythro-1-(Imidazol-4-yl)glycerol 3-phosphate + L-glutamate + H+  (cytoplasm)
   Genes: Moraxella_catarrhalis_25240__.RAST.CDS.140 and Moraxella_catarrhalis_25240__.RAST.CDS.207

6. imidazoleglycerol-phosphate dehydratase, EC 4.2.1.19
   D-erythro-1-(Imidazol-4-yl)glycerol 3-phosphate -> H2O + 3-(Imidazol-4-yl)-2-oxopropyl phosphate  (cytoplasm)
   Genes: Moraxella_catarrhalis_25240__.RAST.CDS.141

7. Histidinol-phosphate aminotransferase (EC 2.6.1.9)
   2-Oxoglutarate + L-Histidinol phosphate <-> L-glutamate + 3-(Imidazol-4-yl)-2-oxopropyl phosphate  (cytoplasm)
   Genes: unknown gene and Moraxella_catarrhalis_25240__.RAST.CDS.242

8. L-histidinol:NAD+ oxidoreductase
   L-Histidinol + NAD+ <-> H+ + L-Histidinal + NADH  (cytoplasm)
   Genes: Moraxella_catarrhalis_25240__.RAST.CDS.241

9. L-histidinal:NAD+ oxidoreductase
   H2O + L-Histidinal + NAD+ -> 2 H+ + L-histidine + NADH  (cytoplasm)
   Genes: Moraxella_catarrhalis_25240__.RAST.CDS.241

10. Histidase, EC 4.3.1.3
   L-histidine -> Ammonium + Urocanate  (cytoplasm)
   Genes: Moraxella_catarrhalis_25240__.RAST.CDS.1678

11. Urocanase, EC 4.2.1.49
   H2O + Urocanate -> 4-Imidazolone-5-propanoate  (cytoplasm)
   Genes: Moraxella_catarrhalis_25240__.RAST.CDS.1679

12. Imidazolonepropionase, EC 3.5.2.7
   4-Imidazolone-5-propanoate + H2O -> N-Formimidoyl-L-glutamate + H+  (cytoplasm)
   Genes: Moraxella_catarrhalis_25240__.RAST.CDS.1676

13. formimidoylglutamase, EC 3.5.3.8
   N-Formimidoyl-L-glutamate + H2O + H+ -> Formamide + L-glutamate  (cytoplasm)
   Genes: Moraxella_catarrhalis_25240__.RAST.CDS.1677

14. Imidazole Acetaldeyde Dehydrogenase, EC 1.2.1.3
   H2O + imidazole-4-acetaldehyde + NAD+ -> 2 H+ + imidazol-4-ylacetate + NADH  (cytoplasm)
   Genes: Moraxella_catarrhalis_25240__.RAST.CDS.1524 or Moraxella_catarrhalis_25240__.RAST.CDS.1525

Genes: Moraxella_catarrhalis_25240__.RAST.CDS.240, Moraxella_catarrhalis_25240__.RAST.CDS.1183, Moraxella_catarrhalis_25240__.RAST.CDS.1677, Moraxella_catarrhalis_25240__.RAST.CDS.1678, Moraxella_catarrhalis_25240__.RAST.CDS.241, Moraxella_catarrhalis_25240__.RAST.CDS.242, Moraxella_catarrhalis_25240__.RAST.CDS.140, Moraxella_catarrhalis_25240__.RAST.CDS.207, Moraxella_catarrhalis_25240__.RAST.CDS.141, Moraxella_catarrhalis_25240__.RAST.CDS.1524, Moraxella_catarrhalis_25240__.RAST.CDS.1525, Moraxella_catarrhalis_25240__.RAST.CDS.1676, Moraxella_catarrhalis_25240__.RAST.CDS.1950, Moraxella_catarrhalis_25240__.RAST.CDS.530, Moraxella_catarrhalis_25240__.RAST.CDS.1679